One subsystem of Model Exported from COBRA Toolbox (duartetorreserick/Genome-scale_metabolic_reconstruction), a genome-scale metabolic model of an organism or community that the file does not name: 12 reactions and 8 genes.
The model file names no subsystems; reactions are grouped by the subsystem or pathway that their identifiers have in BiGG, VMH, KEGG or MetaCyc, so a group may be only a fragment of its pathway.

1. S-Adenosyl-L-methionine:methylethanolamine phosphate, EC 2.1.1.103
   S-adenosyl-L-methionine + N-methylethanolamine phosphate => S-adenosyl-L-homocysteine + H+ + N-dimethylethanolamine phosphate  (cytosol)

2. S-Adenosyl-L-methionine:phosphodimethylethanolamine, EC 2.1.1.103
   S-adenosyl-L-methionine + N-dimethylethanolamine phosphate => S-adenosyl-L-homocysteine + H+ + phosphocholine  (cytosol)

3. RXN4FS-3, EC 2.7.7.-
   H+ + N-dimethylethanolamine phosphate + CTP => diphosphate + CDP-N-dimethylethanolamine  (cytosol)

4. RXN4FS-4, EC 2.7.8.-
   a 1,2-diacyl-sn-glycerol + CDP-N-dimethylethanolamine => H+ + CMP + a phosphatidyl-N-dimethylethanolamine  (cytosol)

5. phosphatidyl-N-dimethylethanolamine N-methyltransferase, EC 2.1.1.71
   S-adenosyl-L-methionine + a phosphatidyl-N-dimethylethanolamine => S-adenosyl-L-homocysteine + H+ + a phosphatidylcholine  (cytosol)

6. 2.7.7.57-RXN
   H+ + N-methylethanolamine phosphate + CTP => diphosphate + CDP-N-methylethanolamine  (cytosol)

7. RXN4FS-1, EC 2.7.8.-
   a 1,2-diacyl-sn-glycerol + CDP-N-methylethanolamine => H+ + CMP + a phosphatidyl-N-methylethanolamine  (cytosol)

8. ATP:choline phosphotransferase, EC 2.7.1.32
   ATP + choline => H+ + phosphocholine + ADP  (cytosol)
   Genes: G_PHVUL.005G017000 [PHVUL.005G017000] or G_PHVUL.004G089000 [PHVUL.004G089000] or G_PHVUL.007G083800 [PHVUL.007G083800]

9. L-1-phosphatidylethanolamine:L-serine phosphatidyltransferase, EC 2.7.8.29
   a phosphatidylethanolamine + L-serine => ethanolamine + a phosphatidylserine  (cytosol)

10. ATP:ethanolamine O-phosphotransferase, EC 2.7.1.82
   ATP + ethanolamine => H+ + ADP + O-phosphoethanolamine  (cytosol)
   Genes: G_PHVUL.009G197300 [PHVUL.009G197300] or G_PHVUL.005G017000 [PHVUL.005G017000] or G_PHVUL.011G197100 [PHVUL.011G197100] or G_PHVUL.004G089000 [PHVUL.004G089000] or G_PHVUL.007G083800 [PHVUL.007G083800]

11. RXN-5641, EC 4.1.1.-
   H+ + L-serine => CO2 + ethanolamine  (cytosol)

12. CDPcholine:1,2-diacylglycerol cholinephosphotransferase, EC 2.7.8.2
   a 1,2-diacyl-sn-glycerol + CDP-choline => H+ + a phosphatidylcholine + CMP  (cytosol)
   Genes: G_PHVUL.010G156400 [PHVUL.010G156400] or G_PHVUL.003G044000 [PHVUL.003G044000] or G_PHVUL.001G209800 [PHVUL.001G209800]

Subsystem: superpathway of phospholipid biosynthesis II (plants)